Lactobacillus rhamnosus PEL6 (Tjmoutinho/Lactobacillus): Pyrimidine metabolism
Organism: Lacticaseibacillus rhamnosus
45 reactions and 37 genes.
The model file names no subsystems; reactions are grouped by the subsystem or pathway that their identifiers have in BiGG, VMH, KEGG or MetaCyc, so a group may be only a fragment of its pathway.

1. ATP:CMP phosphotransferase (rxn00364_c), EC 2.7.4.14, 2.7.4.25
   ATP + CMP + H+ <-> ADP + CDP  (cytosol)
   Genes: 1457396_._3_._peg_._86

2. 2'-Deoxycytidine diphosphate:oxidized-thioredoxin 2'-oxidoreductase (rxn06076_c), EC 1.17.4.1
   CDP + trdrd -> H2O + dCDP + trdox  (cytosol)
   Genes: 1457396_._3_._peg_._174 and 1457396_._3_._peg_._175 and 1457396_._3_._peg_._1948

3. ATP:dCDP phosphotransferase (rxn01673_c), EC 2.7.4.6
   ATP + dCDP <-> ADP + dCTP  (cytosol)
   Genes: 1457396_._3_._peg_._1959

4. dCTP aminohydrolase (dUMP-forming) (rxn05059_c), EC 3.5.4.30
   2 H2O + dCTP <-> PPi + NH3 + H+ + dUMP  (cytosol)
   Genes: 1457396_._3_._peg_._2382

5. ATP:deoxyuridine 5'-phosphotransferase (rxn01518_c), EC 2.7.1.21
   ATP + Deoxyuridine <-> ADP + H+ + dUMP  (cytosol)
   Genes: 1457396_._3_._peg_._350

6. ATP:dUMP phosphotransferase (rxn01517_c), EC 2.7.4.4, 2.7.4.9
   ATP + H+ + dUMP <-> ADP + dUDP  (cytosol)
   Genes: 1457396_._3_._peg_._1471

7. ATP:dUDP phosphotransferase (rxn01678_c), EC 2.7.4.6
   ATP + dUDP <-> ADP + dUTP  (cytosol)
   Genes: 1457396_._3_._peg_._1959

8. dUTP nucleotidohydrolase (rxn01519_c), EC 3.6.1.19, 3.6.1.23
   H2O + dUTP -> PPi + 2 H+ + dUMP  (cytosol)
   Genes: 1457396_._3_._peg_._659 or 1457396_._3_._peg_._1054

9. 5,10-Methylenetetrahydrofolate:dUMP C-methyltransferase (rxn01520_c), EC 2.1.1.45
   5-10-Methylenetetrahydrofolate + dUMP -> dTMP + Dihydrofolate  (cytosol)
   Genes: 1457396_._3_._peg_._96

10. ATP:thymidine 5'-phosphotransferase (rxn01143_c), EC 2.7.1.21
   ATP + Thymidine <-> ADP + H+ + dTMP  (cytosol)
   Genes: 1457396_._3_._peg_._350

11. ATP:dTMP phosphotransferase (rxn01513_c), EC 2.7.4.12, 2.7.4.13, 2.7.4.9
   ATP + H+ + dTMP <-> ADP + dTDP  (cytosol)
   Genes: 1457396_._3_._peg_._1202

12. ATP:dTDP phosphotransferase (rxn01512_c), EC 2.7.4.6
   ATP + dTDP <-> ADP + TTP  (cytosol)
   Genes: 1457396_._3_._peg_._1959

13. ATP:dCMP phosphotransferase (rxn01219_c), EC 2.7.4.14, 2.7.4.25
   ATP + H+ + dCMP <-> ADP + dCDP  (cytosol)
   Genes: 1457396_._3_._peg_._86

14. NADPH:oxidized-thioredoxin oxidoreductase (rxn05289_c), EC 1.6.4.5, 1.8.1.9
   NADPH + H+ + trdox <-> NADP + trdrd  (cytosol)
   Genes: 1457396_._3_._peg_._1106 or 1457396_._3_._peg_._2680

15. 2'-Deoxyuridine 5'-triphosphate:oxydized-thioredoxin 2'-oxidoreductase (rxn05235_c), EC 1.17.4.2
   CTP + trdrd -> H2O + dCTP + trdox  (cytosol)
   Genes: 1457396_._3_._peg_._911

16. 2'-Deoxyuridine 5'-triphosphate:oxydized-thioredoxin 2'-oxidoreductase (rxn05236_c), EC 1.17.4.2
   UTP + trdrd -> H2O + dUTP + trdox  (cytosol)
   Genes: 1457396_._3_._peg_._911

17. 2'-Deoxyuridine 5'-diphosphate:oxidized-thioredoxin 2'-oxidoreductase (rxn06075_c), EC 1.17.4.1
   UDP + trdrd -> H2O + dUDP + trdox  (cytosol)
   Genes: 1457396_._3_._peg_._174 and 1457396_._3_._peg_._175 and 1457396_._3_._peg_._1948

18. ATP:CDP phosphotransferase (rxn00409_c), EC 2.7.4.6
   ATP + CDP <-> ADP + CTP  (cytosol)
   Genes: 1457396_._3_._peg_._1959

19. UTP:ammonia ligase(ADP-forming) (rxn00410_c), EC 6.3.4.2
   ATP + NH3 + UTP <-> ADP + Phosphate + CTP + 2 H+  (cytosol)
   Genes: 1457396_._3_._peg_._472 or 1457396_._3_._peg_._1299

20. dCMP aminohydrolase (rxn01217_c), EC 3.5.4.12
   H2O + H+ + dCMP -> NH3 + dUMP  (cytosol)
   Genes: 1457396_._3_._peg_._188

21. (S)-Dihydroorotate amidohydrolase (rxn01465_c), EC 3.5.2.3
   H2O + S-Dihydroorotate <-> H+ + N-Carbamoyl-L-aspartate  (cytosol)
   Genes: 1457396_._3_._peg_._157

22. ITP:cytidine 5'-phosphotransferase (rxn00707_c), EC 2.7.1.48
   ITP + Cytidine <-> CMP + H+ + IDP  (cytosol)
   Genes: 1457396_._3_._peg_._86

23. ITP:uridine 5'-phosphotransferase (rxn00715_c), EC 2.7.1.48
   ITP + Uridine <-> H+ + IDP + UMP  (cytosol)
   Genes: 1457396_._3_._peg_._2419

24. GTP:uridine 5'-phosphotransferase (rxn00713_c), EC 2.7.1.48
   GTP + Uridine <-> GDP + H+ + UMP  (cytosol)
   Genes: 1457396_._3_._peg_._2419

25. ATP:UMP phosphotransferase (rxn00119_c), EC 2.7.4.14, 2.7.4.22, 2.7.4.4
   ATP + H+ + UMP <-> ADP + UDP  (cytosol)
   Genes: 1457396_._3_._peg_._2219 or 1457396_._3_._peg_._1471

26. ATP:uridine 5'-phosphotransferase (rxn00709_c), EC 2.7.1.48
   ATP + Uridine <-> ADP + H+ + UMP  (cytosol)
   Genes: 1457396_._3_._peg_._2419

27. GTP:cytidine 5'-phosphotransferase (rxn00369_c), EC 2.7.1.-, 2.7.1.48
   GTP + Cytidine <-> GDP + CMP + H+  (cytosol)
   Genes: 1457396_._3_._peg_._2419

28. 2',3'-Cyclic CMP 3'-nucleotidohydrolase (rxn02762_c), EC 3.1.4.16
   H2O + 2',3'-Cyclic CMP -> H+ + 3'-CMP  (cytosol)
   Genes: 1457396_._3_._peg_._68

29. 2',3'-Cyclic UMP 3'-nucleotidohydrolase (rxn02522_c), EC 3.1.4.16
   H2O + 2',3'-Cyclic UMP -> H+ + 3'-UMP  (cytosol)
   Genes: 1457396_._3_._peg_._68

30. hydrogen-carbonate:L-glutamine amido-ligase (ADP-forming, carbamate-phosphorylating) (rxn00414_c), EC 6.3.5.5
   H2O + 2 ATP + L-Glutamine + H2CO3 -> 2 ADP + Phosphate + L-Glutamate + 2 H+ + Carbamoylphosphate  (cytosol)
   Genes: 1457396_._3_._peg_._155 and 1457396_._3_._peg_._156

31. Carbamoyl-phosphate:L-aspartate carbamoyltransferase (rxn01018_c), EC 2.1.3.2
   L-Aspartate + Carbamoylphosphate -> Phosphate + H+ + N-Carbamoyl-L-aspartate  (cytosol)
   Genes: 1457396_._3_._peg_._158

32. ATP:cytidine 5'-phosphotransferase (rxn00365_c), EC 2.7.1.-, 2.7.1.213, 2.7.1.48
   ATP + Cytidine <-> ADP + CMP + H+  (cytosol)
   Genes: 1457396_._3_._peg_._2419

33. Deoxycytidine aminohydrolase (rxn01800_c), EC 3.5.4.14, 3.5.4.5
   H2O + H+ + Deoxycytidine -> NH3 + Deoxyuridine  (cytosol)
   Genes: 1457396_._3_._peg_._2382 or 1457396_._3_._peg_._1480

34. deoxyuridine:orthophosphate 2-deoxy-D-ribosyltransferase (rxn01799_c), EC 2.4.2.1, 2.4.2.23, 2.4.2.3
   Phosphate + Deoxyuridine <-> Uracil + deoxyribose-1-phosphate  (cytosol)
   Genes: 1457396_._3_._peg_._2468 or 1457396_._3_._peg_._1147

35. uracil hydro-lyase (adding D-ribose 5-phosphate;pseudouridine-5'-phosphate-forming) (rxn00776_c), EC 3.2.-.-, 4.2.1.70
   Uracil + ribose-5-phosphate -> H2O + Pseudouridine 5'-phosphate  (cytosol)
   Genes: 1457396_._3_._peg_._1036 and 1457396_._3_._peg_._162 and 1457396_._3_._peg_._80

36. UMP:diphosphate phospho-alpha-D-ribosyltransferase (rxn00711_c), EC 2.4.2.9
   Uracil + PRPP -> PPi + H+ + UMP  (cytosol)
   Genes: 1457396_._3_._peg_._160 and 1457396_._3_._peg_._357

37. Uridine:phosphate alpha-D-ribosyltransferase (rxn01366_c), EC 2.4.2.2, 2.4.2.3
   Phosphate + Uridine <-> Uracil + Ribose 1-phosphate  (cytosol)
   Genes: 1457396_._3_._peg_._1147

38. Cytidine:orthophosphate alpha-D-ribosyltransferase (rxn01648_c), EC 2.4.2.2
   Phosphate + Cytidine <-> Cytosine + Ribose 1-phosphate  (cytosol)
   Genes: 1457396_._3_._peg_._1147

39. (S)-dihydroorotate:fumarate oxidoreductase (rxn01360_c), EC 1.3.3.1, 1.3.98.1
   O2 + S-Dihydroorotate -> H2O2 + Orotate  (cytosol)
   Genes: 1457396_._3_._peg_._1620

40. Orotidine-5'-phosphate:diphosphate phospho-alpha-D-ribosyl-transferase (rxn01362_c), EC 2.4.2.10
   PRPP + Orotate -> PPi + H+ + Orotidylic acid  (cytosol)
   Genes: 1457396_._3_._peg_._152 or 1457396_._3_._peg_._1638

41. orotidine-5'-phosphate carboxy-lyase (UMP-forming) (rxn00710_c), EC 4.1.1.23
   H+ + Orotidylic acid -> CO2 + UMP  (cytosol)
   Genes: 1457396_._3_._peg_._153

42. Cytidine aminohydrolase (rxn01368_c), EC 3.5.4.5
   H2O + H+ + Cytidine -> NH3 + Uridine  (cytosol)
   Genes: 1457396_._3_._peg_._2382 or 1457396_._3_._peg_._1480

43. ATP:UDP phosphotransferase (rxn00117_c), EC 2.7.4.6
   ATP + UDP <-> ADP + UTP  (cytosol)
   Genes: 1457396_._3_._peg_._1959

44. UTP:L-glutamine amido-ligase (ADP-forming) (rxn00412_c), EC 6.3.4.2
   H2O + ATP + L-Glutamine + UTP -> ADP + Phosphate + L-Glutamate + CTP + 2 H+  (cytosol)
   Genes: 1457396_._3_._peg_._472 or 1457396_._3_._peg_._1299

45. UTP:cytidine 5'-phosphotransferase (rxn00368_c), EC 2.7.1.48
   UTP + Cytidine <-> UDP + CMP + H+  (cytosol)
   Genes: 1457396_._3_._peg_._2419

Genes: 1457396_._3_._peg_._86, 1457396_._3_._peg_._1959, 1457396_._3_._peg_._911, 1457396_._3_._peg_._153, 1457396_._3_._peg_._188, 1457396_._3_._peg_._152, 1457396_._3_._peg_._1638, 1457396_._3_._peg_._157, 1457396_._3_._peg_._2419, 1457396_._3_._peg_._68, 1457396_._3_._peg_._350, 1457396_._3_._peg_._1036, 1457396_._3_._peg_._162, 1457396_._3_._peg_._80, 1457396_._3_._peg_._160, 1457396_._3_._peg_._357, 1457396_._3_._peg_._472, 1457396_._3_._peg_._1299, 1457396_._3_._peg_._158, 1457396_._3_._peg_._155, 1457396_._3_._peg_._156, 1457396_._3_._peg_._2382, 1457396_._3_._peg_._1147, 1457396_._3_._peg_._1471, 1457396_._3_._peg_._1480, 1457396_._3_._peg_._1620, 1457396_._3_._peg_._174, 1457396_._3_._peg_._175, 1457396_._3_._peg_._1948, 1457396_._3_._peg_._2219, 1457396_._3_._peg_._2468, 1457396_._3_._peg_._659, 1457396_._3_._peg_._1054, 1457396_._3_._peg_._1202, 1457396_._3_._peg_._1106, 1457396_._3_._peg_._2680, 1457396_._3_._peg_._96